Cardiolipin Biosynthesis CL(18:2(9Z,12Z)/20:5(5Z,8Z,11Z,14Z,17Z)/18:0/18:2(9Z,12Z)) (SMP0218346)

Organism: Homo sapiens
Category: Metabolite Pathway / Metabolic

Summary
Cardiolipin (CL) is an important component of the inner mitochondrial membrane where it constitutes about 20% of the total lipid composition. It is essential for the optimal function of numerous enzymes that are involved in mitochondrial energy metabolism (Wikipedia). Cardiolipin biosynthesis occurs mainly in the mitochondria, but there also exists an alternative synthesis route for CDP-diacylglycerol that takes place in the endoplasmic reticulum. This second route may supplement this pathway. All membrane-localized enzymes are coloured dark green in the image. First, dihydroxyacetone phosphate (or glycerone phosphate) from glycolysis is used by the cytosolic enzyme glycerol-3-phosphate dehydrogenase [NAD(+)] to synthesize sn-glycerol 3-phosphate. Second, the mitochondrial outer membrane enzyme glycerol-3-phosphate acyltransferase esterifies an acyl-group to the sn-1 position of sn-glycerol 3-phosphate to form 1-acyl-sn-glycerol 3-phosphate (lysophosphatidic acid or LPA). Third, the enzyme 1-acyl-sn-glycerol-3-phosphate acyltransferase converts LPA into phosphatidic acid (PA or 1,2-diacyl-sn-glycerol 3-phosphate) by esterifying an acyl-group to the sn-2 position of the glycerol backbone. PA is then transferred to the inner mitochondrial membrane to continue cardiolipin synthesis. Fourth, magnesium-dependent phosphatidate cytidylyltransferase catalyzes the conversion of PA into CDP-diacylglycerol. Fifth, CDP-diacylglycerol--glycerol-3-phosphate 3-phosphatidyltransferase synthesizes phosphatidylglycerophosphate (PGP). Sixth, phosphatidylglycerophosphatase and protein-tyrosine phosphatase dephosphorylates PGP to form phosphatidylglycerol (PG). Last, cardiolipin synthase catalyzes the synthesis of cardiolipin by transferring a phosphatidyl group from a second CDP-diacylglycerol to PG. It requires a divalent metal cation cofactor.

References
PMID 16678169, PMID 21173190, PMID 22409430, PMID 16460752, PMID 24549054, PMID 7772607, PMID 14702039, PMID 17974005